A KEGG organism pathway
Organism: Cobetia sp. cqz5-12 (Prokaryotes > Bacteria > other Gammaproteobacteria > Cobetia)
Projected from a reference pathway through KEGG orthologs, so not all of it need apply to this organism.
Only part of this genome's gene assignments is listed here.

Interactions and regulation (reference wiring, genes placed by orthology)
  Key: -> activation, -| inhibition, => induced expression, =| repressed expression, --- binding, -+- dissociation, ..> indirect effect, -/- lost interaction, ... state change.
  bla -| beta-Lactam antibiotics
  beta-Lactam antibiotics -| F8A90_15495 [mrcA]; mrdA; F8A90_03590 [ftsI]; the complex of F8A90_04735 [acrB] + F8A90_04740 [acrA] + F8A90_13180 [tolC]
  beta-Lactam antibiotics -> F8A90_03825 [ampG]; oppB group (oppB, F8A90_15945 [oppA], F8A90_15950 [oppA], F8A90_15960 [oppC], F8A90_15965 [oppF]) (indirect effect)
  oppB group -> nagZ (indirect effect)
  F8A90_03825 [ampG] -> nagZ (indirect effect)

Genes
  nagZ (F8A90_04240): (GenBank) beta-N-acetylhexosaminidase [K01207; EC 3.2.1.52]
  F8A90_04740: efflux RND transporter periplasmic adaptor subunit [K03585]
  F8A90_03590: penicillin-binding protein 2 [K03587; EC 3.4.16.4]
  F8A90_15495: penicillin-binding protein 1A [K05366; EC 2.4.99.28, 3.4.16.4]
  mrdA (F8A90_04125): (GenBank) penicillin-binding protein 2 [K05515; EC 3.4.16.4]
  F8A90_03825: AmpG family muropeptide MFS transporter [K08218]
  F8A90_15965: ABC transporter ATP-binding protein [K10823]
  F8A90_13180: TolC family outer membrane protein [K12340]
  F8A90_15945: peptide ABC transporter substrate-binding protein [K15580]
  F8A90_15950: peptide ABC transporter substrate-binding protein [K15580]
  oppB (F8A90_15955): (GenBank) oligopeptide ABC transporter permease OppB [K15581]
  F8A90_15960: ABC transporter permease subunit [K15582]
  bla (F8A90_07775): (GenBank) class A beta-lactamase [K17836; EC 3.5.2.6]
  F8A90_04735: efflux RND transporter permease subunit [K18138]

The pathway described above: beta-Lactam resistance - Cobetia sp. cqz5-12
KEGG pathway cobc01501
Class: Human Diseases > Drug resistance: antimicrobial
